Sulfur cycle - Chlamydia pneumoniae LPCoLN
KEGG pathway clp01320
Organism: Chlamydia pneumoniae LPCoLN (Prokaryotes > Bacteria > Chlamydiota > Chlamydia)
Projected from a reference pathway through KEGG orthologs, so not all of it need apply to this organism.
Only part of this genome's gene assignments is listed here.
Class: Pathway map

Reactions
* Sulfite => Hydrogen sulfide. Hydrogen sulfide + 3 NADP+ + 3 H2O <=> Sulfite + 3 NADPH + 3 H+ (R00858, EC 1.8.1.2). Catalysed by sulfite reductase (NADPH) flavoprotein alpha-component: CPK_ORF01061.
